Vitamin B12 metabolism in Streptococcus agalactiae MRI Z1 200
Subsystem of AGORA2 Streptococcus agalactiae MRI Z1 200, a genome-scale metabolic model of Streptococcus agalactiae MRI Z1 200, version 2.01. It holds 10 reactions.

1. Cobinamide adenyltransferase, EC 2.5.1.17
   ATP + Cobinamide + proton ⇌ Adenosyl cobinamide + triphosphate(5-)  (cytosol)
   MetaNetX MNXR81868

2. Adenosyl cobinamide kinase, EC 2.7.1.156
   Adenosyl cobinamide + ATP → Adenosyl cobinamide phosphate + ADP + proton  (cytosol)
   MetaNetX MNXR81559

3. Adenosyl cobinamide phosphate guanyltransferase, EC 2.7.1.156
   Adenosyl cobinamide phosphate + GTP + proton → Adenosine-GDP-cobinamide + Diphosphate  (cytosol)
   MetaNetX MNXR356

4. Adenosylcobalamin 5-phosphate synthase, EC 3.1.3.73
   Adenosine-GDP-cobinamide + N1-(alpha-D-ribosyl)-5,6-dimethylbenzimidazole → Adenosylcobalamin + GMP + proton  (cytosol)
   MetaNetX MNXR81563

5. Oxygen Independent coproporphyrinogen-III oxidase, EC 1.3.99.22
   2 S-Adenosyl-L-methionine + Coproporphyrinogen III → 2 Carbon dioxide + 2 5-Deoxyadenosine + 2 L-methionine + Protoporphyrinogen IX  (cytosol)
   MetaNetX MNXR1273

6. protoporphyrinogen oxidase (anaerobic), EC 1.3.3.4
   3 Fumarate + Protoporphyrinogen IX → Protoporphyrin + 3 Succinate  (cytosol)
   MetaNetX MNXR69778

7. alpha-ribazole 5-phosphate phosphatase, EC 3.1.3.-
   N1-(5-Phospho-alpha-D-ribosyl)-5,6-dimethylbenzimidazole + Water → hydrogenphosphate + N1-(alpha-D-ribosyl)-5,6-dimethylbenzimidazole  (cytosol)
   MetaNetX MNXR4671

8. uroporphyrinogen methyltransferase, EC 2.1.1.107
   2 S-Adenosyl-L-methionine + Uroporphyrinogen III → 2 S-Adenosyl-L-homocysteine + dihydrosirohydrochlorin + proton  (cytosol)
   MetaNetX MNXR5286

9. sirohydrochlorin dehydrogenase (NAD), EC 1.3.1.76, 2.1.1.107
   dihydrosirohydrochlorin + Nicotinamide adenine dinucleotide → proton + Nicotinamide adenine dinucleotide - reduced + sirohydrochlorin  (cytosol)
   MetaNetX MNXR69898

10. sirohydrochlorin ferrochelatase, EC 2.1.1.107, 1.3.1.76, 4.99.1.4
   Fe2+ + sirohydrochlorin → 3 proton + Siroheme  (cytosol)
   MetaNetX MNXR69900